Pseudomonas_E_qingdaonensis_S29_bc29_testmultiplegenomes (TheMEMOLab/SalmonMicrobialGenomeAtlas_SMGA): genome-scale metabolic model of an organism or community that the file does not name
File Pseudomonas_E_qingdaonensis_S29_bc29_testmultiplegenomes.mat in the GitHub repository TheMEMOLab/SalmonMicrobialGenomeAtlas_SMGA.

The model has 1536 reactions, 1352 metabolites and 1523 genes. Metabolites by compartment: cytosol 1204, extracellular space 148.
The model file names no subsystems; reactions are grouped by the subsystem or pathway that their identifiers have in BiGG, VMH, KEGG or MetaCyc, so a group may be only a fragment of its pathway.

Subsystems (reactions, genes):
- Reactions with no subsystem: 376, 331
- Transport: 177, 294
- Exchange/demand reaction: 145, 0
- Purine metabolism: 71, 79
- Pyrimidine metabolism: 46, 46
- Arginine and proline metabolism: 40, 87
- Porphyrin and chlorophyll metabolism: 37, 46
- Fatty acid biosynthesis: 35, 25
- Glycine, serine and threonine metabolism: 31, 69
- Phenylalanine, tyrosine and tryptophan biosynthesis: 22, 31
- Cysteine and methionine metabolism: 21, 39
- Alanine, aspartate and glutamate metabolism: 19, 82
- Phenylalanine metabolism: 19, 54
- Valine, leucine and isoleucine degradation: 19, 24
- Glycolysis / Gluconeogenesis: 18, 57
- Lipopolysaccharide biosynthesis: 18, 18
- Nicotinate and nicotinamide metabolism: 16, 27
- Glyoxylate and dicarboxylate metabolism: 15, 34
- Ubiquinone and other terpenoid-quinone biosynthesis: 15, 28
- Pentose phosphate pathway: 15, 17
- Pantothenate and CoA biosynthesis: 14, 11
- Histidine metabolism: 14, 31
- Fatty acid elongation: 14, 11
- Fatty Acid Degradation: 12, 33
- Citrate cycle (TCA cycle): 12, 30
- Lysine biosynthesis: 12, 17
- Valine, leucine and isoleucine biosynthesis: 12, 11
- Vitamin B6 metabolism: 11, 11
- Folate biosynthesis: 11, 13
- Tyrosine metabolism: 11, 11
- Pyruvate metabolism: 10, 20
- Terpenoid backbone biosynthesis: 10, 8
- Riboflavin metabolism: 9, 9
- Amino sugar and nucleotide sugar metabolism: 8, 9
- Propanoate metabolism: 8, 21
- Thiamine metabolism: 8, 10
- One carbon pool by folate: 8, 10
- Benzoate degradation: 8, 16
- biotin biosynthesis I: 8, 10
- Starch and sucrose metabolism: 7, 9
- Lysine degradation: 7, 9
- Fructose and mannose metabolism: 7, 10
- Peptidoglycan biosynthesis: 7, 6
- Exchange and demand reactions: 6, 0
- Glutathione metabolism: 6, 16
- Streptomycin biosynthesis: 6, 8
- Tryptophan metabolism: 6, 8
- Glycerophospholipid metabolism: 6, 6
- Biotin metabolism: 6, 5
- Methane metabolism: 5, 6
- molybdenum cofactor biosynthesis: 5, 6
- Pentose and glucuronate interconversions: 4, 12
- superpathway of chorismate metabolism: 4, 4
- beta-Alanine metabolism: 4, 14
- Sulfur metabolism: 4, 18
- Nitrogen metabolism: 3, 4
- D-Glutamine and D-glutamate metabolism: 3, 3
- Synthesis and degradation of ketone bodies: 3, 4
- Glycerolipid metabolism: 3, 18
- Butanoate metabolism: 2, 11
- Taurine and hypotaurine metabolism: 2, 4
- D-Alanine metabolism: 2, 3
- Phosphonate and phosphinate metabolism: 2, 3
- Carbon fixation in photosynthetic organisms: 2, 3
- Inositol phosphate metabolism: 2, 2
- enterobacterial common antigen biosynthesis: 2, 3
- adenosylcobalamin biosynthesis II (aerobic): 2, 3
- long-chain fatty acid activation: 2, 6
- Lipoic acid metabolism: 2, 1
- glycerol-3-phosphate to cytochrome bo oxidase electron transfer: 2, 1
- Lipid A-core biosynthesis (E. coli K-12): 2, 2
- aerobic respiration I (cytochrome c): 2, 10
- bis(guanylyl molybdenum cofactor) biosynthesis: 2, 1
- (aminomethyl)phosphonate degradation: 1, 1
- iron reduction and absorption: 1, 0
- pyruvate fermentation to acetate and lactate I: 1, 11
- pyruvate fermentation to ethanol II: 1, 1
- superoxide radicals degradation: 1, 2
- Galactose metabolism: 1, 4
- Carbon fixation pathways in prokaryotes: 1, 2
- Chloroalkane and chloroalkene degradation: 1, 1
- pentose phosphate pathway (oxidative branch) I: 1, 5
- beta-alanine biosynthesis II: 1, 1
- glycerol degradation V: 1, 2
- superpathway of (Kdo)2-lipid A biosynthesis: 1, 1
- L-lysine biosynthesis I: 1, 2
- Biosynthesis of siderophore group nonribosomal peptides: 1, 3
- Selenocompound metabolism: 1, 2
- Cyanoamino acid metabolism: 1, 2
- Styrene degradation: 1, 4
- rubber biosynthesis: 1, 1
- Aminobenzoate degradation: 1, 4
- Butirosin and neomycin biosynthesis: 1, 1
- superpathway of purine nucleotides de novo biosynthesis II: 1, 1
- formaldehyde oxidation II (glutathione-dependent): 1, 2
- glycerol degradation I: 1, 1
- Geraniol degradation: 1, 1
- 9-decynoate biosynthesis: 1, 4
- ATP biosynthesis: 1, 11
- superpathway of histidine, purine, and pyrimidine biosynthesis: 1, 1
- ketogluconate metabolism: 1, 1
- sporopollenin precursors biosynthesis: 1, 1
- Biosynthesis of unsaturated fatty acids: 1, 1
- superpathway of methylglyoxal degradation: 1, 1
- TCA cycle VII (acetate-producers): 1, 4
- acetoin degradation: 1, 3
- superpathway of phospholipid biosynthesis I (bacteria): 1, 1
- heterolactic fermentation: 1, 1
- S-methyl-5'-thioadenosine degradation III: 1, 1
- base-degraded thiamine salvage: 1, 3
- lipoate biosynthesis and incorporation III (Bacillus): 1, 1
- L-lysine degradation VII: 1, 0
- guanylyl molybdenum cofactor biosynthesis: 1, 1
- glycogen degradation I: 1, 3
- cytidylyl molybdenum cofactor biosynthesis: 1, 1
- thiazole biosynthesis II (aerobic bacteria): 1, 1
- biotin biosynthesis II: 1, 1
- L-lysine degradation V: 1, 2
- pyoverdine I biosynthesis: 1, 1
- arsenic detoxification (yeast): 1, 2
- methylerythritol phosphate pathway I: 1, 2
- methanogenesis from H2 and CO2: 1, 1
- cyanophycin metabolism: 1, 1
- prenylated FMNH2 biosynthesis: 1, 1

Biomass reaction GramNegativeBiomass auto biomass: 40.1102 ATP + 35.5403 H2O + 0.00280616 Thiamine diphosphate + 0.00280616 Riboflavin + 0.00280616 Fe2+ + 0.00280616 Iron (Fe3+) + 0.00280616 Nicotinamide adenine dinucleotide + 0.00280616 Nicotinamide adenine dinucleotide phosphate + 0.219088 L-Glutamate + 0.219088 L-Glutamine + 0.00280616 Reduced glutathione + 0.00280616 Coenzyme A + 0.0908319 UTP + 0.00280616 FMN + 0.00280616 Flavin adenine dinucleotide oxidized + 0.00280616 Pyridoxal 5'-phosphate + 0.127801 L-Methionine + 0.00280616 S-Adenosyl-L-methionine + 0.179456 L-Serine + 0.427934 L-Alanine + 0.00280616 Protoheme + 0.135407 GTP + 0.200831 L-Aspartate + 0.50987 Glycine + 0.00280616 UDP-N-acetyl-D-glucosamine + 0.285438 L-Lysine + 0.200831 L-Asparagine + 0.0841036 CTP + 0.00280616 Sulfate + 0.246697 L-Arginine + 0.00280616 Putrescine + 0.184355 L-Proline + 0.0472019 L-Tryptophan + 0.154519 L-Phenylalanine + 0.120677 L-Tyrosine + 0.211073 L-Threonine + 0.0761465 L-Cysteine + 0.00280616 5,6,7,8-Tetrahydrofolate + 0.00280616 10-Formyltetrahydrofolate + 0.00280616 5-Methyltetrahydrofolate + 0.00280616 Biotin + 0.375389 L-Leucine + 0.0116614 DATP + 0.0792636 L-Histidine + 0.352233 L-Valine + 0.00280616 Adenosylcobalamin + 0.0203754 DGTP + 0.00280616 Spermidine + 0.0116614 DTTP + 0.241799 L-Isoleucine + 0.0203754 DCTP + 0.00280616 Siroheme + 0.00280616 Co2+ + 0.0250106 Undecaprenyl diphosphate + 0.00280616 Zinc + 0.00280616 Potassium + 0.00280616 ACP + 0.00280616 Calcium + 0.00280616 Copper + 0.00280616 Magnesium + 0.00280616 Manganese + 0.0311453 Phosphatidylethanolamine (dioctadecanoyl, n-C18:0) + 0.0311453 Phosphatidylglycerol (dioctadecanoyl, n-C18:0) + 0.00280616 Chloride + 0.00280616 Ubiquinone-8 + 0.00280616 Menaquinone 8 + 0.00280616 2-Demethylmenaquinone 8 + 0.0250106 Core oligosaccharide lipid A + 0.0250106 PGP + 0.0311453 Cardiolipin (tetraoctadecanoyl, n-C18:0) + proteinsynth + dnarep + rnatrans => 40 H+ + 40 ADP + 39.9972 Phosphate + Biomass: total + 0.484592 Diphosphate + 0.00280616 5,6-Dimethylbenzimidazole + 0.00280616 Cobinamide + 0.00280616 Apoprotein + 0.0250106 PGPm1